1781.90 (emmamglass/ProbioticsAndWomensHealth): Fatty acid biosynthesis
Organism: Mycobacterium marinum
43 reactions and 88 genes.
The model file names no subsystems; reactions are grouped by the subsystem or pathway that their identifiers have in BiGG, VMH, KEGG or MetaCyc, so a group may be only a fragment of its pathway.
Gene identifiers with a prefix, such as mmi:MMAR_2071, appear to be sequence matches in KEGG and can belong to other species.

1. Acyl-Coenzyme A Ligase (rxn37337_c), EC 6.2.1.3
   ATP + CoA + Palmitate => PPi + AMP + H+ + Palmitoyl-CoA  (cytosol)
   Genes: mmi:MMAR_2071 or mmi:MMAR_4793 or nno:NONO_c38320 or mmi:MMAR_5275 or cuu:BKK79_12910 or aoi:AORI_6599 or xor:XOC_3609 or bxe:Bxe_C0867 or svt:SVTN_28845 or mmi:MMAR_1606 or noz:DMB37_13105 or pus:CKA81_12605 or bmet:BMMGA3_02465 or msub:BK009_08125 or tvu:AB849_006105 or mpa:MAP_3601 or mmi:MMAR_4025 or pdr:H681_12310 or mmi:MMAR_3231 or pset:THL1_3625 or mmae:MMARE11_22920 or mmi:MMAR_1948 or anx:ACH33_13190 or amd:AMED_7197 or mmi:MMAR_3389 or cai:Caci_4379 or noa:BKM31_38250 or bli:BL01325 or mmi:MMAR_0452 or atm:ANT_28660 or tpr:Tpau_1864 or mmal:CKJ54_23195 or asoc:CB4_02826

2. 3-Oxo-Dodecanoyl-[Acyl-Carrier Protein] Reductase (rxn38489_c), EC 1.1.1.100, 2.3.1.85, 2.3.1.86
   NADP + D-3-Hydroxydodecanoyl-[acp] <=> NADPH + 3-oxododecanoyl-acp  (cytosol)
   Genes: mul:MUL_3818 or mmi:MMAR_4756 or mmi:MMAR_2633 or mmi:MMAR_4033 or nca:Noca_1857 or amd:AMED_4941 or vta:A1130 or pbv:AR543_00465 or dwd:DSCW_26590 or aba:Acid345_0265 or asd:AS9A_3620 or mmi:MMAR_4927 or mmi:MMAR_3383 or dwd:DSCW_59070 or mmi:MMAR_5048 or mcht:MCHIJ_02250 or pko:PKOR_18575 or tbh:Tbon_01310 or hal:VNG_1341G or sus:Acid_2442 or mmae:MMARE11_14810 or sacg:FDZ84_06455 or nno:NONO_c23190 or sma:SAVERM_7259 or mmi:MMAR_0306 or mmi:MMAR_5288 or brw:GOP56_10450 or cceu:CBR64_17105 or mmi:MMAR_2330 or cthm:CFE_0983 or fse:DI487_14915 or mmi:MMAR_0503 or dwd:DSCW_59060 or rer:RER_51740 or hym:N008_14045 or ndk:I601_0570

3. 3-oxo-dodecanoyl-[acyl-carrier protein] synthase (rxn38487_c), EC 2.3.1.179, 2.3.1.180, 2.3.1.41
   Decanoyl-ACP + Malonyl-acyl-carrierprotein- <=> CO2 + 3-oxododecanoyl-acp + ACP  (cytosol)
   Genes: mul:MUL_3818 or salu:DC74_5495 or mtj:J112_20430 or asd:AS9A_3620 or ahg:AHOG_15040 or pfla:Pflav_056890 or msm:MSMEG_1204

4. 3-oxoacyl-[acyl-carrier-protein] synthase (rxn31276_c), EC 2.3.1.179, 2.3.1.180, 2.3.1.41
   Myristoyl-ACP + Malonyl-acyl-carrierprotein- <=> CO2 + 3-oxohexadecanoyl-acp + ACP  (cytosol)
   Genes: mul:MUL_3818 or salu:DC74_5495 or mtj:J112_20430 or asd:AS9A_3620 or ahg:AHOG_15040 or pfla:Pflav_056890 or msm:MSMEG_1204

5. (3R)-3-Hydroxypalmitoyl-[acyl-carrier-protein]:NADP+ oxidoreductase (rxn31257_c), EC 1.1.1.100, 2.3.1.85, 2.3.1.86
   R-3-hydroxypalmitoyl-acyl-carrierprotein- + NADP + 2 H+ <=> NADPH + 3-oxohexadecanoyl-acp  (cytosol)
   Genes: mul:MUL_3818 or mmi:MMAR_4756 or mmi:MMAR_2633 or mmi:MMAR_4033 or nca:Noca_1857 or amd:AMED_4941 or vta:A1130 or pbv:AR543_00465 or dwd:DSCW_26590 or aba:Acid345_0265 or asd:AS9A_3620 or mmi:MMAR_4927 or mmi:MMAR_3383 or dwd:DSCW_59070 or mmi:MMAR_5048 or mcht:MCHIJ_02250 or pko:PKOR_18575 or tbh:Tbon_01310 or hal:VNG_1341G or sus:Acid_2442 or mmae:MMARE11_14810 or sacg:FDZ84_06455 or nno:NONO_c23190 or sma:SAVERM_7259 or mmi:MMAR_0306 or mmi:MMAR_5288 or brw:GOP56_10450 or cceu:CBR64_17105 or mmi:MMAR_2330 or cthm:CFE_0983 or fse:DI487_14915 or mmi:MMAR_0503 or dwd:DSCW_59060 or rer:RER_51740 or hym:N008_14045 or ndk:I601_0570

6. Acetoacetyl-[Acyl-Carrier Protein] Synthase (rxn37965_c), EC 2.3.1.179, 2.3.1.180, 2.3.1.41
   Acetyl-ACP + Malonyl-acyl-carrierprotein- <=> Acetoacetyl-ACP + CO2 + ACP  (cytosol)
   Genes: mul:MUL_3818 or salu:DC74_5495 or mtj:J112_20430 or asd:AS9A_3620 or ahg:AHOG_15040 or pfla:Pflav_056890 or msm:MSMEG_1204

7. (3R)-3-Hydroxybutanoyl-[acyl-carrier protein]:NADP+ oxidoreductase (rxn31254_c), EC 1.1.1.100, 2.3.1.85, 2.3.1.86
   (R)-3-Hydroxybutanoyl-[acyl-carrier protein] + NADP <=> NADPH + Acetoacetyl-ACP  (cytosol)
   Genes: mul:MUL_3818 or mmi:MMAR_4756 or mmi:MMAR_2633 or mmi:MMAR_4033 or nca:Noca_1857 or amd:AMED_4941 or vta:A1130 or pbv:AR543_00465 or dwd:DSCW_26590 or aba:Acid345_0265 or asd:AS9A_3620 or mmi:MMAR_4927 or mmi:MMAR_3383 or dwd:DSCW_59070 or mmi:MMAR_5048 or mcht:MCHIJ_02250 or pko:PKOR_18575 or tbh:Tbon_01310 or hal:VNG_1341G or sus:Acid_2442 or mmae:MMARE11_14810 or sacg:FDZ84_06455 or nno:NONO_c23190 or sma:SAVERM_7259 or mmi:MMAR_0306 or mmi:MMAR_5288 or brw:GOP56_10450 or cceu:CBR64_17105 or mmi:MMAR_2330 or cthm:CFE_0983 or fse:DI487_14915 or mmi:MMAR_0503 or dwd:DSCW_59060 or rer:RER_51740 or hym:N008_14045 or ndk:I601_0570

8. 3-Oxoacyl-[Acyl-Carrier-Protein] Synthase Homolog (rxn30096_c), EC 2.3.1.-, 2.3.1.179, 2.3.1.41
   hexadecanoyl-acp + H+ + Malonyl-acyl-carrierprotein- <=> 3-Oxostearoyl-[acp] + CO2 + ACP  (cytosol)
   Genes: mul:MUL_3818 or salu:DC74_5495 or mtj:J112_20430 or asd:AS9A_3620 or ahg:AHOG_15040 or pfla:Pflav_056890 or msm:MSMEG_1204

9. Beta-Ketoacyl-Acp Synthetase (rxn38490_c), EC 2.3.1.179, 2.3.1.180, 2.3.1.41
   Dodecanoyl-ACP + Malonyl-acyl-carrierprotein- <=> CO2 + 3-oxotetradecanoyl-acp + ACP  (cytosol)
   Genes: mul:MUL_3818 or salu:DC74_5495 or mtj:J112_20430 or asd:AS9A_3620 or ahg:AHOG_15040 or pfla:Pflav_056890 or msm:MSMEG_1204

10. 3-Oxo-Meristoyl-[Acyl-Carrier Protein] Reductase (rxn38492_c), EC 1.1.1.100, 2.3.1.85, 2.3.1.86
   HMA + NADP <=> 3-oxotetradecanoyl-acp + NADPH  (cytosol)
   Genes: mul:MUL_3818 or mmi:MMAR_4756 or mmi:MMAR_2633 or mmi:MMAR_4033 or nca:Noca_1857 or amd:AMED_4941 or vta:A1130 or pbv:AR543_00465 or dwd:DSCW_26590 or aba:Acid345_0265 or asd:AS9A_3620 or mmi:MMAR_4927 or mmi:MMAR_3383 or dwd:DSCW_59070 or mmi:MMAR_5048 or mcht:MCHIJ_02250 or pko:PKOR_18575 or tbh:Tbon_01310 or hal:VNG_1341G or sus:Acid_2442 or mmae:MMARE11_14810 or sacg:FDZ84_06455 or nno:NONO_c23190 or sma:SAVERM_7259 or mmi:MMAR_0306 or mmi:MMAR_5288 or brw:GOP56_10450 or cceu:CBR64_17105 or mmi:MMAR_2330 or cthm:CFE_0983 or fse:DI487_14915 or mmi:MMAR_0503 or dwd:DSCW_59060 or rer:RER_51740 or hym:N008_14045 or ndk:I601_0570

11. FabD (rxn30156_c), EC 2.3.1.39, 2.3.1.85, 2.3.1.86
   Malonyl-CoA + H+ + ACP <=> CoA + Malonyl-acyl-carrierprotein-  (cytosol)
   Genes: mul:MUL_3818 or mmi:MMAR_0986 or asd:AS9A_3620 or nno:NONO_c04040 or mmi:MMAR_3336

12. 3-oxo-decanoyl-[acyl-carrier protein] synthase (rxn38486_c), EC 2.3.1.179, 2.3.1.180, 2.3.1.41
   Octanoyl-ACP + Malonyl-acyl-carrierprotein- <=> 3-oxodecanoyl-acp + CO2 + ACP  (cytosol)
   Genes: mul:MUL_3818 or salu:DC74_5495 or mtj:J112_20430 or asd:AS9A_3620 or ahg:AHOG_15040 or pfla:Pflav_056890 or msm:MSMEG_1204

13. (3R)-3-Hydroxydecanoyl-[acyl-carrier-protein]:NADP+ oxidoreductase (rxn31255_c), EC 1.1.1.100, 2.3.1.85, 2.3.1.86
   (R)-3-Hydroxydecanoyl-[acyl-carrier protein] + NADP <=> NADPH + H+ + 3-oxodecanoyl-acp  (cytosol)
   Genes: mul:MUL_3818 or mmi:MMAR_4756 or mmi:MMAR_2633 or mmi:MMAR_4033 or nca:Noca_1857 or amd:AMED_4941 or vta:A1130 or pbv:AR543_00465 or dwd:DSCW_26590 or aba:Acid345_0265 or asd:AS9A_3620 or mmi:MMAR_4927 or mmi:MMAR_3383 or dwd:DSCW_59070 or mmi:MMAR_5048 or mcht:MCHIJ_02250 or pko:PKOR_18575 or tbh:Tbon_01310 or hal:VNG_1341G or sus:Acid_2442 or mmae:MMARE11_14810 or sacg:FDZ84_06455 or nno:NONO_c23190 or sma:SAVERM_7259 or mmi:MMAR_0306 or mmi:MMAR_5288 or brw:GOP56_10450 or cceu:CBR64_17105 or mmi:MMAR_2330 or cthm:CFE_0983 or fse:DI487_14915 or mmi:MMAR_0503 or dwd:DSCW_59060 or rer:RER_51740 or hym:N008_14045 or ndk:I601_0570

14. 3-oxoacyl-[acyl-carrier-protein] synthase III, beta-ketoacyl-ACP synthase III / 3-ketoacyl-acyl carrier protein synthase III (KAS III) (rxn31225_c), EC 2.3.1.179, 2.3.1.180, 2.3.1.38
   Acetyl-CoA + ACP <=> CoA + Acetyl-ACP  (cytosol)
   Genes: mul:MUL_3818 or asd:AS9A_3620

15. 3-oxo-hexanoyl-[acyl-carrier protein] synthase (rxn38482_c), EC 2.3.1.179, 2.3.1.180, 2.3.1.41
   Butyryl-ACP + Malonyl-acyl-carrierprotein- <=> 3-Oxohexanoyl-[acp] + CO2 + ACP  (cytosol)
   Genes: mul:MUL_3818 or salu:DC74_5495 or mtj:J112_20430 or asd:AS9A_3620 or ahg:AHOG_15040 or pfla:Pflav_056890 or msm:MSMEG_1204

16. 3-Hydroxyhexanoyl-[Acyl-Carrier Protein] Reductase (rxn38484_c), EC 1.1.1.100, 2.3.1.85, 2.3.1.86
   NADP + D-3-Hydroxyhexanoyl-[acp] <=> NADPH + 3-Oxohexanoyl-[acp]  (cytosol)
   Genes: mul:MUL_3818 or mmi:MMAR_4756 or mmi:MMAR_2633 or mmi:MMAR_4033 or nca:Noca_1857 or amd:AMED_4941 or vta:A1130 or pbv:AR543_00465 or dwd:DSCW_26590 or aba:Acid345_0265 or asd:AS9A_3620 or mmi:MMAR_4927 or mmi:MMAR_3383 or dwd:DSCW_59070 or mmi:MMAR_5048 or mcht:MCHIJ_02250 or pko:PKOR_18575 or tbh:Tbon_01310 or hal:VNG_1341G or sus:Acid_2442 or mmae:MMARE11_14810 or sacg:FDZ84_06455 or nno:NONO_c23190 or sma:SAVERM_7259 or mmi:MMAR_0306 or mmi:MMAR_5288 or brw:GOP56_10450 or cceu:CBR64_17105 or mmi:MMAR_2330 or cthm:CFE_0983 or fse:DI487_14915 or mmi:MMAR_0503 or dwd:DSCW_59060 or rer:RER_51740 or hym:N008_14045 or ndk:I601_0570

17. 3-oxo-octanoyl-[acyl-carrier protein] synthase (rxn38485_c), EC 2.3.1.179, 2.3.1.180, 2.3.1.41
   H+ + Hexanoyl-ACP + Malonyl-acyl-carrierprotein- <=> CO2 + 3-oxooctanoyl-acp + ACP  (cytosol)
   Genes: mul:MUL_3818 or salu:DC74_5495 or mtj:J112_20430 or asd:AS9A_3620 or ahg:AHOG_15040 or pfla:Pflav_056890 or msm:MSMEG_1204

18. (3R)-3-Hydroxyoctanoyl-[acyl-carrier-protein]:NADP+ oxidoreductase (rxn31256_c), EC 1.1.1.100, 2.3.1.85, 2.3.1.86
   (R)-3-Hydroxyoctanoyl-[acyl-carrier protein] + NADP <=> 3-oxooctanoyl-acp + NADPH + H+  (cytosol)
   Genes: mul:MUL_3818 or mmi:MMAR_4756 or mmi:MMAR_2633 or mmi:MMAR_4033 or nca:Noca_1857 or amd:AMED_4941 or vta:A1130 or pbv:AR543_00465 or dwd:DSCW_26590 or aba:Acid345_0265 or asd:AS9A_3620 or mmi:MMAR_4927 or mmi:MMAR_3383 or dwd:DSCW_59070 or mmi:MMAR_5048 or mcht:MCHIJ_02250 or pko:PKOR_18575 or tbh:Tbon_01310 or hal:VNG_1341G or sus:Acid_2442 or mmae:MMARE11_14810 or sacg:FDZ84_06455 or nno:NONO_c23190 or sma:SAVERM_7259 or mmi:MMAR_0306 or mmi:MMAR_5288 or brw:GOP56_10450 or cceu:CBR64_17105 or mmi:MMAR_2330 or cthm:CFE_0983 or fse:DI487_14915 or mmi:MMAR_0503 or dwd:DSCW_59060 or rer:RER_51740 or hym:N008_14045 or ndk:I601_0570

19. Fatty-Acyl-Acp Hydrolase (N-C8:0) (rxn34727_c), EC 3.1.2.-, 3.1.2.14
   H2O + Octanoyl-ACP <=> octanoate + H+ + ACP  (cytosol)
   Genes: awa:AA650_17175 or dba:Dbac_2031 or cpas:Clopa_4832

20. Fatty-Acyl-Acp Hydrolase (N-C10:0) (rxn34719_c), EC 3.1.2.-, 3.1.2.14
   H2O + Decanoyl-ACP <=> Decanoate + H+ + ACP  (cytosol)
   Genes: awa:AA650_17175 or dba:Dbac_2031 or cpas:Clopa_4832

21. 3.1.2.21-RXN (rxn37968_c), EC 3.1.2.14
   H2O + Dodecanoyl-ACP <=> ddca + H+ + ACP  (cytosol)
   Genes: awa:AA650_17175 or dba:Dbac_2031 or cpas:Clopa_4832

22. Fatty-Acid Synthase (rxn31323_c), EC 2.3.1.85, 2.3.1.86, 4.2.1.58
   (R)-3-Hydroxyoctanoyl-[acyl-carrier protein] <=> (2E)-Octenoyl-[acp] + H2O  (cytosol)
   Genes: mul:MUL_3818 or asd:AS9A_3620

23. Trans Oct-2-Enoyl-[Acp] Reductase (rxn25746_c), EC 1.3.1.9, 2.3.1.86
   Octanoyl-ACP + NAD <=> NADH + H+ + (2E)-Octenoyl-[acp]  (cytosol)
   Genes: mul:MUL_3818 or asd:AS9A_3620 or caba:SBC2_30110

24. Enoyl-[Acyl-Carrier-Protein] Reductase (Nadph) (N-C8:0) (rxn34718_c), EC 1.3.1.10, 1.3.1.39, 2.3.1.85
   NADPH + H+ + (2E)-Octenoyl-[acp] <=> NADP + Octanoyl-ACP  (cytosol)
   Genes: caba:SBC2_30110

25. Fatty-Acid Synthase (rxn31326_c), EC 2.3.1.85, 2.3.1.86, 4.2.1.59
   HMA <=> (2E)-Tetradecenoyl-[acp] + H2O  (cytosol)
   Genes: mul:MUL_3818 or asd:AS9A_3620

26. C-acyltransferase(decarboxylating, oxoacyl- and enoyl-reducing) (rxn31275_c), EC 1.3.1.9, 2.3.1.86
   NAD + Myristoyl-ACP <=> NADH + 2 H+ + (2E)-Tetradecenoyl-[acp]  (cytosol)
   Genes: mul:MUL_3818 or asd:AS9A_3620 or caba:SBC2_30110

27. C-acyltransferase(decarboxylating, oxoacyl- and enoyl-reducing and (rxn30116_c), EC 1.3.1.10, 2.3.1.85
   NADP + Myristoyl-ACP <=> NADPH + 2 H+ + (2E)-Tetradecenoyl-[acp]  (cytosol)
   Genes: caba:SBC2_30110

28. Fatty-Acid Synthase (rxn31322_c), EC 2.3.1.85, 2.3.1.86, 4.2.1.58
   D-3-Hydroxyhexanoyl-[acp] <=> H2O + (2E)-Hexenoyl-[acp]  (cytosol)
   Genes: mul:MUL_3818 or asd:AS9A_3620

29. Trans Hex-2-Enoyl-[Acp]-Reductase (rxn25745_c), EC 1.3.1.9, 2.3.1.86
   Hexanoyl-ACP + NAD <=> (2E)-Hexenoyl-[acp] + NADH + H+  (cytosol)
   Genes: mul:MUL_3818 or asd:AS9A_3620 or caba:SBC2_30110

30. Enoyl-[Acyl-Carrier-Protein] Reductase (Nadph) (N-C6:0) (rxn34717_c), EC 1.3.1.10, 1.3.1.39, 2.3.1.85
   NADPH + H+ + (2E)-Hexenoyl-[acp] <=> NADP + Hexanoyl-ACP  (cytosol)
   Genes: caba:SBC2_30110

31. Fatty-Acid Synthase (rxn31327_c), EC 2.3.1.85, 2.3.1.86, 4.2.1.61
   2 H+ + R-3-hydroxypalmitoyl-acyl-carrierprotein- <=> H2O + (2E)-Hexadecenoyl-[acp]  (cytosol)
   Genes: mul:MUL_3818 or asd:AS9A_3620

32. 2enoyl-acp reductase (c16:0) (rxn31277_c), EC 1.3.1.9, 2.3.1.86
   NAD + hexadecanoyl-acp <=> (2E)-Hexadecenoyl-[acp] + NADH + H+  (cytosol)
   Genes: mul:MUL_3818 or asd:AS9A_3620 or caba:SBC2_30110

33. Hexadecanoyl-[Acyl-Carrier Protein:Malonyl-Coa (rxn31887_c), EC 1.3.1.10, 2.3.1.85
   NADPH + H+ + (2E)-Hexadecenoyl-[acp] <=> NADP + hexadecanoyl-acp  (cytosol)
   Genes: caba:SBC2_30110

34. Fatty-Acid Synthase (rxn31324_c), EC 2.3.1.85, 2.3.1.86, 4.2.1.58
   (R)-3-Hydroxydecanoyl-[acyl-carrier protein] <=> H2O + H+ + (2E)-Decenoyl-[acp]  (cytosol)
   Genes: mul:MUL_3818 or asd:AS9A_3620

35. 2enoyl-acp reductase (c10:0) (rxn31272_c), EC 1.3.1.9, 2.3.1.86
   Decanoyl-ACP + NAD <=> (2E)-Decenoyl-[acp] + NADH + 2 H+  (cytosol)
   Genes: mul:MUL_3818 or asd:AS9A_3620 or caba:SBC2_30110

36. Enoyl-[Acyl-Carrier-Protein] Reductase (Nadph) (N-C10:0) (rxn34709_c), EC 1.3.1.10, 2.3.1.85
   NADPH + 2 H+ + (2E)-Decenoyl-[acp] <=> NADP + Decanoyl-ACP  (cytosol)
   Genes: caba:SBC2_30110

37. Crotonoyl-[Acyl-Carrier-Protein] Hydratase (rxn31321_c), EC 4.2.1.58
   (R)-3-Hydroxybutanoyl-[acyl-carrier protein] <=> H2O + But-2-enoyl-[acyl-carrier protein]  (cytosol)
   Genes: mul:MUL_3818 or asd:AS9A_3620

38. 2enoyl-acp reductase (c4:0) (rxn31253_c), EC 1.3.1.9, 2.3.1.86
   Butyryl-ACP + NAD <=> But-2-enoyl-[acyl-carrier protein] + NADH + 2 H+  (cytosol)
   Genes: mul:MUL_3818 or asd:AS9A_3620 or caba:SBC2_30110

39. Enoyl-[Acyl-Carrier-Protein] Reductase (Nadph) (N-C4:0) (rxn34716_c), EC 1.3.1.10
   NADPH + 2 H+ + But-2-enoyl-[acyl-carrier protein] <=> NADP + Butyryl-ACP  (cytosol)
   Genes: caba:SBC2_30110

40. Fatty-Acid Synthase (rxn31325_c), EC 2.3.1.85, 2.3.1.86, 4.2.1.58
   D-3-Hydroxydodecanoyl-[acp] <=> H2O + (2E)-Dodecenoyl-[acp]  (cytosol)
   Genes: mul:MUL_3818 or asd:AS9A_3620

41. Trans Dodec-2-Enoyl-[Acp] Reductase (rxn25749_c), EC 1.3.1.9, 2.3.1.86
   NAD + Dodecanoyl-ACP <=> NADH + (2E)-Dodecenoyl-[acp] + 2 H+  (cytosol)
   Genes: mul:MUL_3818 or asd:AS9A_3620 or caba:SBC2_30110

42. Enoyl-[Acyl-Carrier-Protein] Reductase (Nadph) (N-C12:0) (rxn34710_c), EC 1.3.1.10, 1.3.1.39, 2.3.1.85
   NADPH + 2 H+ + (2E)-Dodecenoyl-[acp] <=> NADP + Dodecanoyl-ACP  (cytosol)
   Genes: caba:SBC2_30110

43. ACCOACr (rxn38011_c), EC 6.4.1.2
   ATP + Acetyl-CoA + H2CO3 => ADP + Phosphate + H+ + Malonyl-CoA  (cytosol)
   Genes: mmi:MMAR_3340 or mmae:MMARE11_12190 or mti:MRGA423_20180 or mmi:MMAR_3848 or pleo:OHA_1_02953 or rbm:TEF_07015 or rle:pRL120152